iCBI665_updated (TrinhLab/ctherm-gem): NAD Metabolism
Organism: an organism or community that the file does not name
5 reactions and 5 genes.
The model file names no subsystems; reactions are grouped by the subsystem or pathway that their identifiers have in BiGG, VMH, KEGG or MetaCyc, so a group may be only a fragment of its pathway.

1. Deamido NAD plus L glutamine amido ligase AMP forming (NADS2_c0), EC 6.3.5.1
   H2O + ATP + L-Glutamine + Deamido-NAD -> PPi + 2 H+ + NAD + L-Glutamate + AMP  (unknownCompartment1)
   Genes: CLO1313_RS09620_CDS_1

2. N Ribosylnicotinamide orthophosphate ribosyltransferase (PNP_c0), EC 2.4.2, 2.4.2.1
   Phosphate + N-Ribosylnicotinamide <-> H+ + Ribose 1-phosphate + Nicotinamide  (unknownCompartment1)
   Genes: CLO1313_RS05375_CDS_1 or CLO1313_RS11880_CDS_1

3. Nicotinate D ribonucleoside orthophosphate ribosyltransferase (NP1_c0), EC 2.4.2.1
   Phosphate + Nicotinate D-ribonucleoside <-> H+ + Ribose 1-phosphate + Niacin  (unknownCompartment1)
   Genes: CLO1313_RS05375_CDS_1 or CLO1313_RS11880_CDS_1

4. Nicotinate D ribonucleotide phosphohydrolase (NT5C_c0), EC 3.1.3.-, 3.1.3.5
   H2O + Nicotinate ribonucleotide -> Phosphate + Nicotinate D-ribonucleoside  (unknownCompartment1)
   Genes: CLO1313_RS15375_CDS_1

5. ATP beta D ribosylnicotinate 5 phosphotransferase (NICRNS_c0), EC 2.7.1.173
   ATP + Nicotinate D-ribonucleoside <-> H+ + ADP + Nicotinate ribonucleotide  (unknownCompartment1)
   Genes: CLO1313_RS08400_CDS_1